bin17.mdl (vicru93/Community-scale-metabolic-modelling-in-AD): Nicotinate and nicotinamide metabolism
Organism: an organism or community that the file does not name
15 reactions and 12 genes.
The model file names no subsystems; reactions are grouped by the subsystem or pathway that their identifiers have in BiGG, VMH, KEGG or MetaCyc, so a group may be only a fragment of its pathway.

1. Nicotinamide ribonucleotide phosphohydrolase, EC 3.1.3.5
   H2O + Nicotinamide ribonucleotide => Phosphate + N-Ribosylnicotinamide  (cytosol)
   Genes: bin17.fa_assembly.RAST.CDS.1085_mRNA and bin17.fa_assembly.RAST.CDS.1085
   Rhea 30818, 30816; KEGG R02323; MetaNetX MNXR101970

2. N-Ribosylnicotinamide:orthophosphate ribosyltransferase, EC 2.4.2.1
   Phosphate + N-Ribosylnicotinamide <=> H+ + Nicotinamide + Ribose 1-phosphate  (cytosol)
   Genes: bin17.fa_assembly.RAST.CDS.1202 and bin17.fa_assembly.RAST.CDS.1202_mRNA
   KEGG R02294; MetaNetX MNXR103048

3. Nicotinate D-ribonucleoside:orthophosphate ribosyltransferase, EC 2.4.2.1
   Phosphate + Nicotinate D-ribonucleoside <=> H+ + Niacin + Ribose 1-phosphate  (cytosol)
   Genes: bin17.fa_assembly.RAST.CDS.1202 and bin17.fa_assembly.RAST.CDS.1202_mRNA
   KEGG R02295; MetaNetX MNXR102011

4. nicotinic acid mononucleotide pyrophosphorylase, EC 2.4.2.11, 6.3.4.21
   H2O + ATP + PRPP + Niacin => ADP + Phosphate + PPi + H+ + Nicotinate ribonucleotide  (cytosol)
   Genes: bin17.fa_assembly.RAST.CDS.1598_mRNA and bin17.fa_assembly.RAST.CDS.1598
   Rhea 13395, 36164; KEGG R01724

5. Nicotinate D-ribonucleotide phosphohydrolase, EC 3.1.3.5
   H2O + Nicotinate ribonucleotide => Phosphate + Nicotinate D-ribonucleoside  (cytosol)
   Genes: bin17.fa_assembly.RAST.CDS.1085_mRNA and bin17.fa_assembly.RAST.CDS.1085
   Rhea 30938; KEGG R03346; MetaNetX MNXR102027

6. Nicotinamide-D-ribonucleotide amidohydrolase, EC 3.5.1.42
   H2O + Nicotinamide ribonucleotide <=> NH3 + Nicotinate ribonucleotide  (cytosol)
   Genes: bin17.fa_assembly.RAST.CDS.240
   Rhea 12403, 12401; KEGG R02322; MetaNetX MNXR101969

7. ATP:nicotinamide-nucleotide adenylyltransferase, EC 2.7.7.1, 2.7.7.18
   ATP + Nicotinate ribonucleotide <=> PPi + Deamido-NAD  (cytosol)
   Genes: bin17.fa_assembly.RAST.CDS.2056 and bin17.fa_assembly.RAST.CDS.2056_mRNA
   Rhea 22861, 22863; KEGG R03005; MetaNetX MNXR101978

8. Deamido-NAD+:L-glutamine amido-ligase (AMP-forming), EC 6.3.5.1
   H2O + ATP + L-Glutamine + Deamido-NAD => NAD + PPi + AMP + L-Glutamate + 2 H+  (cytosol)
   Genes: bin17.fa_assembly.RAST.CDS.2128
   Rhea 24387, 24385; KEGG R00257; MetaNetX MNXR97678

9. deamido-NAD+:ammonia ligase (AMP-forming), EC 6.3.5.1, 6.3.1.5
   ATP + NH3 + Deamido-NAD => NAD + PPi + AMP + 2 H+  (cytosol)
   Genes: bin17.fa_assembly.RAST.CDS.2128
   Rhea 21191, 21189; KEGG R00189; MetaNetX MNXR101897

10. Nicotinate D-ribonucleotide:diphosphate phosphoribosyltransferase, EC 2.4.2.11
   PPi + Nicotinate ribonucleotide <=> PRPP + Niacin  (cytosol)
   Genes: bin17.fa_assembly.RAST.CDS.1598_mRNA and bin17.fa_assembly.RAST.CDS.1598
   Rhea 36166, 13396; KEGG R01724; MetaNetX MNXR101910, MNXR101909

11. Nicotinate-nucleotide:pyrophosphate phosphoribosyltransferase (carboxylating), EC 2.4.2.19
   H+ + PRPP + Quinolinate => CO2 + PPi + Nicotinate ribonucleotide  (cytosol)
   Rhea 12736, 12735; KEGG R03348; MetaNetX MNXR101980

12. ATP:nicotinamide-nucleotide adenylyltransferase, EC 2.7.7.1, 2.7.7.18
   ATP + Nicotinamide ribonucleotide => NAD + PPi  (cytosol)
   Genes: bin17.fa_assembly.RAST.CDS.2056 and bin17.fa_assembly.RAST.CDS.2056_mRNA
   Rhea 21361, 21363; KEGG R00137; MetaNetX MNXR95841

13. ATP:NAD+ 2'-phosphotransferase, EC 2.7.1.23
   ATP + NAD <=> NADP + ADP + H+  (cytosol)
   Genes: bin17.fa_assembly.RAST.CDS.1509_mRNA and bin17.fa_assembly.RAST.CDS.1509
   Rhea 18632, 18630; KEGG R00104; MetaNetX MNXR101882

14. L-aspartate:NADP+ oxidoreductase (deaminating), EC 1.4.1.21
   NADP + L-Aspartate => NADPH + 2 H+ + Iminoaspartate  (cytosol)
   Rhea 42447; KEGG R07407; MetaNetX MNXR96090

15. glycerone phosphate:iminosuccinate alkyltransferase (cyclizing), EC 2.5.1.72
   Iminoaspartate + Glycerone-phosphate => 2 H2O + Phosphate + Quinolinate  (cytosol)
   Rhea 25891, 25889; KEGG R04292; MetaNetX MNXR103400

Genes: bin17.fa_assembly.RAST.CDS.1085_mRNA, bin17.fa_assembly.RAST.CDS.1085, bin17.fa_assembly.RAST.CDS.2128, bin17.fa_assembly.RAST.CDS.240, bin17.fa_assembly.RAST.CDS.2056, bin17.fa_assembly.RAST.CDS.2056_mRNA, bin17.fa_assembly.RAST.CDS.1202, bin17.fa_assembly.RAST.CDS.1202_mRNA, bin17.fa_assembly.RAST.CDS.1598_mRNA, bin17.fa_assembly.RAST.CDS.1598, bin17.fa_assembly.RAST.CDS.1509_mRNA, bin17.fa_assembly.RAST.CDS.1509